One subsystem of Pseudomonas putida KT2440 merged with RP_model_1_4 (brsynth/rptools), a genome-scale metabolic model of Pseudomonas putida KT2440: 4 reactions and 4 genes.

- CoA + ATP + propanoate => diphosphate + AMP + propanoyl-CoA in the cytoplasm. R30AD3FA2 (EC 6.2.1.1, 6.2.1.17), encoded by Q88KD9_PSEPK.
- H2O + oxaloacetate + propanoyl-CoA => H(+) + CoA + (2S,3S)-2-methylcitrate in the cytoplasm. R5B0EDADA (EC 2.3.3.5), encoded by Q88KF5_PSEPK.
- (2S,3R)-3-hydroxybutane-1,2,3-tricarboxylate <=> 2-methyl-cis-aconitate + H2O in the cytoplasm. R3B1017EE (EC 4.2.1.99), encoded by Q88KF4_PSEPK.
- (2S,3R)-3-hydroxybutane-1,2,3-tricarboxylate <=> pyruvate + succinate in the cytoplasm. RBBF437E1 (EC 4.1.3.30), encoded by Q88KF6_PSEPK.

Genes: Q88KD9_PSEPK, Q88KF4_PSEPK, Q88KF5_PSEPK, Q88KF6_PSEPK

Subsystem: metacyc:2-methylcitrate cycle II